Glyoxylate and dicarboxylate metabolism in Helicobacter pylori (strain HPAG1)
Subsystem of Path2Models BMID000000141789, a genome-scale metabolic model of Helicobacter pylori (strain HPAG1). It holds 20 reactions and 21 genes.
The model assigns no subsystems; reactions are grouped by the KEGG pathway of their KEGG reaction, so a group may be only a fragment of its pathway. Arrows are two-way because the pipeline did not curate directions.

1. isocitrate hydro-lyase (cis-aconitate-forming), EC 4.2.1.3
   H2O + cis-aconitate(3-) ⇌ isocitrate(3-)  (intracellular)
   Genes: HPAG1_0764

2. citrate hydro-lyase (cis-aconitate-forming), EC 4.2.1.3, 4.2.1.4
   H2O + cis-aconitate(3-) ⇌ citrate  (intracellular)
   Genes: HPAG1_0764 or MetaCyc_GH1F_775_MONOMER

3. acetyl-CoA:oxaloacetate C-acetyltransferase (thioester-hydrolysing), EC 2.3.3.1, 2.3.3.3, 4.1.3.7
   H2O + acetyl-CoA(4-) + oxaloacetate ⇌ H(+) + CoA + citrate  (intracellular)
   Genes: HPAG1_0024 or MetaCyc_GH1F_29_MONOMER

4. Acetyl-CoA:acetyl-CoA C-acetyltransferase, EC 2.3.1.16, 2.3.1.9
   CoA + acetoacetyl-CoA(4-) ⇌ 2 acetyl-CoA(4-)  (intracellular)
   Genes: HPAG1_0675

5. acetyl-CoA:glyoxylate C-acetyltransferase (thioester-hydrolysing, carboxymethyl-forming), EC 2.3.3.9, 4.1.3.2
   H2O + acetyl-CoA(4-) + glyoxylate ⇌ H(+) + CoA + (S)-malate  (intracellular)

6. (S)-malate:NAD+ oxidoreductase, EC 1.1.1.299, 1.1.1.37, 1.1.1.38
   H(+) + NADH(2-) + oxaloacetate ⇌ NAD(+) + (S)-malate  (intracellular)

7. Glycolate:NAD+ oxidoreductase, EC 1.1.1.26, 1.1.1.29, 1.1.1.79
   H(+) + NADH(2-) + glyoxylate ⇌ glycolate + NAD(+)  (intracellular)
   Genes: HPAG1_0137 or HPAG1_0483

8. Glycolate:oxygen 2-oxidoreductase, EC 1.1.3.-, 1.1.3.15
   hydrogen peroxide + glyoxylate ⇌ glycolate + dioxygen  (intracellular)
   Genes: HPAG1_0137 or HPAG1_0483

9. glycolate:NADP+ oxidoreductase, EC 1.1.1.26, 1.1.1.79
   H(+) + NADPH + glyoxylate ⇌ glycolate + NADP(+)  (intracellular)
   Genes: HPAG1_0137 or HPAG1_0483

10. glycolate:acceptor 2-oxidoreductase, EC 1.1.99.14
   AH2 + glyoxylate ⇌ glycolate + an oxidized electron acceptor  (intracellular)
   Genes: HPAG1_0137 or HPAG1_0483

11. hydrogen-peroxide:hydrogen-peroxide oxidoreductase, EC 1.11.1.21, 1.11.1.6
   2 H2O + dioxygen ⇌ 2 hydrogen peroxide  (intracellular)
   Genes: HPAG1_0461 or HPAG1_0858 or MetaCyc_GH1F_473_MONOMER or MetaCyc_GH1F_870_MONOMER

12. glycine synthase, EC 1.4.4.2, 1.8.1.4, 2.1.2.10
   glycine + (6S)-5,6,7,8-tetrahydrofolate + NAD(+) ⇌ NADH(2-) + CO(2) + NH4(+) + (6R)-5,10-methylenetetrahydrofolate  (intracellular)

13. Formate:NAD+ oxidoreductase, EC 1.2.1.2
   formate + NAD(+) ⇌ NADH(2-) + CO(2)  (intracellular)
   Genes: MetaCyc_GH1F_626_MONOMER

14. 5,10-Methylenetetrahydrofolate:glycine hydroxymethyltransferase, EC 2.1.2.1
   (6R)-5,10-methylenetetrahydrofolate + H2O + glycine ⇌ L-serine + (6S)-5,6,7,8-tetrahydrofolate  (intracellular)
   Genes: HPAG1_0180 or MetaCyc_GH1F_187_MONOMER

15. L-Serine:glyoxylate aminotransferase, EC 2.6.1.45
   L-serine + glyoxylate ⇌ glycine + 3-hydroxypyruvate  (intracellular)
   Genes: HPAG1_0180

16. 10-Formyltetrahydrofolate amidohydrolase, EC 3.5.1.10
   H2O + 10-formyltetrahydrofolate(2-) ⇌ H(+) + formate + (6S)-5,6,7,8-tetrahydrofolate  (intracellular)
   Genes: HPAG1_1360 or MetaCyc_GH1F_1396_MONOMER

17. Formamide amidohydrolase, EC 3.5.1.49
   formamide + H2O ⇌ NH4(+) + formate  (intracellular)
   Genes: HPAG1_1180 or MetaCyc_GH1F_1215_MONOMER

18. L-Glutamate:ammonia ligase (ADP-forming), EC 6.3.1.2
   H(+) + L-glutamine zwitterion + ADP + phosphate ⇌ NH4(+) + ATP + L-glutamate  (intracellular)
   Genes: HPAG1_0486 or MetaCyc_GH1F_498_MONOMER

19. 4-hydroxy-2-oxoglutarate glyoxylate-lyase (pyruvate-forming), EC 4.1.1.3, 4.1.2.14, 4.1.3.16
   pyruvate + glyoxylate ⇌ 4-hydroxy-2-oxoglutarate(2-)  (intracellular)
   Genes: HPAG1_1037

20. (3R)-3-Hydroxybutanoyl-CoA hydro-lyase, EC 1.1.1.36, 4.2.1.55
   H2O + crotonoyl-CoA(4-) ⇌ (R)-3-hydroxybutanoyl-CoA(4-)  (intracellular)

Genes: HPAG1_0764, MetaCyc_GH1F_775_MONOMER, HPAG1_0024, MetaCyc_GH1F_29_MONOMER, HPAG1_0675, HPAG1_0486, MetaCyc_GH1F_498_MONOMER, HPAG1_0180, MetaCyc_GH1F_187_MONOMER, HPAG1_1037, HPAG1_1180, MetaCyc_GH1F_1215_MONOMER, HPAG1_1360, MetaCyc_GH1F_1396_MONOMER, HPAG1_0137, HPAG1_0483, HPAG1_0461, HPAG1_0858, MetaCyc_GH1F_473_MONOMER, MetaCyc_GH1F_870_MONOMER, MetaCyc_GH1F_626_MONOMER